One subsystem of filtered-Reactions.tbl (DriesClose/Validation-PaRMMoSaHN), a genome-scale metabolic model of an organism or community that the file does not name: 4 reactions and 1 gene.

1. CDP-choline:1,2-diacyl-sn-glycerol cholinephosphotransferase, EC 2.7.8.2, 2.7.8.16
   CDPcholine + 1,2-Diacyl-sn-glycerol -> H+ + CMP + Lecithin  (cytosol)
   Genes: EABAIN_09780
   KEGG R01321; MetaNetX MNXR106923

2. CDP-choline:1-alkyl-2-acetylglycerol cholinephosphotransferase, EC 2.7.8.2, 2.7.8.16
   CDPcholine + 1-Alkyl-2-acetyl-sn-glycerol <-> H+ + CMP + 2-Acetyl-1-alkyl-sn-glycero-3-phosphocholine  (cytosol)
   Genes: EABAIN_09780
   KEGG R04321; MetaNetX MNXR108810

3. CMP-N-trimethyl-2-aminoethylphosphonate:1,2-diacylglycerol cholinephosphotransferase, EC 2.7.8.2, 2.7.8.16
   1,2-Diacyl-sn-glycerol + CMP-2-trimethylaminoethylphosphonate <-> H+ + CMP + Diacylglyceryl-2-trimethylaminoethylphosphonate  (cytosol)
   Genes: EABAIN_09780
   KEGG R04922; MetaNetX MNXR109221

4. rxn07266, EC 2.7.8.2, 2.7.8.16
   CDPcholine + 1-Alkyl-2-acylglycerol <-> H+ + CMP + 1-Radyl-2-acyl-sn-glycero-3-phosphocholine  (cytosol)
   Genes: EABAIN_09780
   MetaNetX MNXR95531

Subsystem: palmitoyl ethanolamide biosynthesis